Fatty acid metabolism - Rhodococcus sp. ZPP
KEGG pathway rhzp01212
Organism: Rhodococcus sp. ZPP (Prokaryotes > Bacteria > Actinomycetota > Rhodococcus)
Genes are placed on KEGG's reference pathway by orthology. The organism may not use every step.
Only part of this genome's gene assignments is listed here.
Class: Pathway map

beta-Oxidation (module M00087, complete in this genome)
1. Palmitoyl-CoA => trans-Hexadec-2-enoyl-CoA. Reaction R01279.
2. trans-Hexadec-2-enoyl-CoA <=> (S)-3-Hydroxyhexadecanoyl-CoA. (S)-3-Hydroxyhexadecanoyl-CoA <=> trans-Hexadec-2-enoyl-CoA + H2O (R04738, EC 4.2.1.17). Catalysed by enoyl-CoA hydratase: HYG77_10695, HYG77_13605, HYG77_18225, HYG77_21810.
3. (S)-3-Hydroxyhexadecanoyl-CoA <=> 3-Oxopalmitoyl-CoA. Reaction R04737.
4. 3-Oxopalmitoyl-CoA <=> Tetradecanoyl-CoA + Acetyl-CoA. Tetradecanoyl-CoA + Acetyl-CoA <=> CoA + 3-Oxopalmitoyl-CoA (R03991, EC 2.3.1.16). Catalysed by acetyl-CoA acyltransferase: HYG77_11620, HYG77_16495, HYG77_19665, HYG77_23020, HYG77_32400.
5. Tetradecanoyl-CoA => trans-Tetradec-2-enoyl-CoA. Reaction R03990.
6. trans-Tetradec-2-enoyl-CoA <=> (S)-3-Hydroxytetradecanoyl-CoA. (S)-3-Hydroxytetradecanoyl-CoA <=> trans-Tetradec-2-enoyl-CoA + H2O (R04740, EC 4.2.1.17). Catalysed by enoyl-CoA hydratase: HYG77_10695, HYG77_13605, HYG77_18225, HYG77_21810.
7. (S)-3-Hydroxytetradecanoyl-CoA <=> 3-Oxotetradecanoyl-CoA. Reaction R04739.
8. 3-Oxotetradecanoyl-CoA <=> Lauroyl-CoA + Acetyl-CoA. Lauroyl-CoA + Acetyl-CoA <=> CoA + 3-Oxotetradecanoyl-CoA (R03858, EC 2.3.1.16). Catalysed by acetyl-CoA acyltransferase: HYG77_11620, HYG77_16495, HYG77_19665, HYG77_23020, HYG77_32400.
9. Lauroyl-CoA => 2-trans-Dodecenoyl-CoA. Reaction R03857.
10. 2-trans-Dodecenoyl-CoA <=> (S)-3-Hydroxydodecanoyl-CoA. (S)-3-Hydroxydodecanoyl-CoA <=> 2-trans-Dodecenoyl-CoA + H2O (R04170, EC 4.2.1.17). Catalysed by enoyl-CoA hydratase: HYG77_10695, HYG77_13605, HYG77_18225, HYG77_21810.
11. (S)-3-Hydroxydodecanoyl-CoA <=> 3-Oxododecanoyl-CoA. Reaction R04741.
12. 3-Oxododecanoyl-CoA <=> Decanoyl-CoA + Acetyl-CoA. Decanoyl-CoA + Acetyl-CoA <=> CoA + 3-Oxododecanoyl-CoA (R04742, EC 2.3.1.16). Catalysed by acetyl-CoA acyltransferase: HYG77_11620, HYG77_16495, HYG77_19665, HYG77_23020, HYG77_32400.
13. Decanoyl-CoA => trans-Dec-2-enoyl-CoA. Reaction R04754.
14. trans-Dec-2-enoyl-CoA <=> (S)-Hydroxydecanoyl-CoA. (S)-Hydroxydecanoyl-CoA <=> trans-Dec-2-enoyl-CoA + H2O (R04744, EC 4.2.1.17). Catalysed by enoyl-CoA hydratase: HYG77_10695, HYG77_13605, HYG77_18225, HYG77_21810.
15. (S)-Hydroxydecanoyl-CoA <=> 3-Oxodecanoyl-CoA. Reaction R04743.
16. 3-Oxodecanoyl-CoA <=> Octanoyl-CoA + Acetyl-CoA. Octanoyl-CoA + Acetyl-CoA <=> CoA + 3-Oxodecanoyl-CoA (R03778, EC 2.3.1.16). Catalysed by acetyl-CoA acyltransferase: HYG77_11620, HYG77_16495, HYG77_19665, HYG77_23020, HYG77_32400.
17. Octanoyl-CoA => trans-Oct-2-enoyl-CoA. Reaction R03777.
18. trans-Oct-2-enoyl-CoA <=> (S)-3-Hydroxyoctanoyl-CoA. (S)-3-Hydroxyoctanoyl-CoA <=> trans-Oct-2-enoyl-CoA + H2O (R04746, EC 4.2.1.17). Catalysed by enoyl-CoA hydratase: HYG77_10695, HYG77_13605, HYG77_18225, HYG77_21810.
19. (S)-3-Hydroxyoctanoyl-CoA <=> 3-Oxooctanoyl-CoA. Reaction R04745.
20. 3-Oxooctanoyl-CoA <=> Hexanoyl-CoA + Acetyl-CoA. Hexanoyl-CoA + Acetyl-CoA <=> CoA + 3-Oxooctanoyl-CoA (R04747, EC 2.3.1.16). Catalysed by acetyl-CoA acyltransferase: HYG77_11620, HYG77_16495, HYG77_19665, HYG77_23020, HYG77_32400.
21. Hexanoyl-CoA => trans-Hex-2-enoyl-CoA. Reaction R04751.
22. trans-Hex-2-enoyl-CoA <=> (S)-Hydroxyhexanoyl-CoA. (S)-Hydroxyhexanoyl-CoA <=> trans-Hex-2-enoyl-CoA + H2O (R04749, EC 4.2.1.17). Catalysed by enoyl-CoA hydratase: HYG77_10695, HYG77_13605, HYG77_18225, HYG77_21810.
23. (S)-Hydroxyhexanoyl-CoA <=> 3-Oxohexanoyl-CoA. Reaction R04748.
24. 3-Oxohexanoyl-CoA <=> Butanoyl-CoA + Acetyl-CoA. Acetyl-CoA + Butanoyl-CoA <=> CoA + 3-Oxohexanoyl-CoA (R01177, EC 2.3.1.16, 2.3.1.9). Catalysed by acetyl-CoA C-acetyltransferase: HYG77_20865, HYG77_24445; acetyl-CoA acyltransferase: HYG77_11620, HYG77_16495, HYG77_19665, HYG77_23020, HYG77_32400.
25. Butanoyl-CoA <=> Crotonoyl-CoA. Reaction R01175.
26. Crotonoyl-CoA <=> (S)-3-Hydroxybutanoyl-CoA. (S)-3-Hydroxybutanoyl-CoA <=> Crotonoyl-CoA + H2O (R03026, EC 4.2.1.17). Catalysed by enoyl-CoA hydratase: HYG77_10695, HYG77_13605, HYG77_18225, HYG77_21810.
27. (S)-3-Hydroxybutanoyl-CoA <=> Acetoacetyl-CoA. Reaction R01975.
28. Acetoacetyl-CoA <=> Acetyl-CoA. 2 Acetyl-CoA <=> CoA + Acetoacetyl-CoA (R00238, EC 2.3.1.16, 2.3.1.9). Catalysed by acetyl-CoA C-acetyltransferase: HYG77_20865, HYG77_24445; acetyl-CoA acyltransferase: HYG77_11620, HYG77_16495, HYG77_19665, HYG77_23020, HYG77_32400.

Further reactions
- Acetoacetyl-[acp] => (3R)-3-Hydroxybutanoyl-[acyl-carrier protein]. (3R)-3-Hydroxybutanoyl-[acyl-carrier protein] + NADP+ <=> Acetoacetyl-[acp] + NADPH + H+ (R04533, EC 1.1.1.100). Catalysed by 3-oxoacyl-[acyl-carrier protein] reductase: HYG77_11375.
- 3-Oxohexanoyl-[acp] => (3R)-3-Hydroxyhexanoyl-[acyl-carrier protein]. (3R)-3-Hydroxyhexanoyl-[acyl-carrier protein] + NADP+ <=> 3-Oxohexanoyl-[acp] + NADPH + H+ (R04953, EC 1.1.1.100). Catalysed by 3-oxoacyl-[acyl-carrier protein] reductase: HYG77_11375.
- 3-Oxooctanoyl-[acp] => (3R)-3-Hydroxyoctanoyl-[acyl-carrier protein]. (3R)-3-Hydroxyoctanoyl-[acyl-carrier protein] + NADP+ <=> 3-Oxooctanoyl-[acp] + NADPH + H+ (R04536, EC 1.1.1.100). Catalysed by 3-oxoacyl-[acyl-carrier protein] reductase: HYG77_11375.
- 3-Oxodecanoyl-[acp] => (3R)-3-Hydroxydecanoyl-[acyl-carrier protein]. (3R)-3-Hydroxydecanoyl-[acyl-carrier protein] + NADP+ <=> 3-Oxodecanoyl-[acp] + NADPH (R04534, EC 1.1.1.100). Catalysed by 3-oxoacyl-[acyl-carrier protein] reductase: HYG77_11375.
- 3-Oxododecanoyl-[acp] => (3R)-3-Hydroxydodecanoyl-[acyl-carrier protein]. (3R)-3-Hydroxydodecanoyl-[acyl-carrier protein] + NADP+ <=> 3-Oxododecanoyl-[acp] + NADPH + H+ (R04964, EC 1.1.1.100). Catalysed by 3-oxoacyl-[acyl-carrier protein] reductase: HYG77_11375.
- 3-Oxotetradecanoyl-[acp] => (3R)-3-Hydroxytetradecanoyl-[acyl-carrier protein]. (3R)-3-Hydroxytetradecanoyl-[acyl-carrier protein] + NADP+ <=> 3-Oxotetradecanoyl-[acp] + NADPH + H+ (R04566, EC 1.1.1.100). Catalysed by 3-oxoacyl-[acyl-carrier protein] reductase: HYG77_11375.
- 3-Oxohexadecanoyl-[acp] => (3R)-3-Hydroxypalmitoyl-[acyl-carrier protein]. (3R)-3-Hydroxypalmitoyl-[acyl-carrier protein] + NADP+ <=> 3-Oxohexadecanoyl-[acp] + NADPH + H+ (R04543, EC 1.1.1.100). Catalysed by 3-oxoacyl-[acyl-carrier protein] reductase: HYG77_11375.
- Acetyl-CoA => Malonyl-CoA. ATP + Acetyl-CoA + HCO3- <=> ADP + Orthophosphate + Malonyl-CoA (R00742, EC 6.4.1.2). Catalysed by acetyl-CoA carboxylase biotin carboxyl carrier protein: HYG77_00560.
- 3-Oxostearoyl-[acp] => (3R)-3-Hydroxyoctadecanoyl-[acyl-carrier protein]. 3-Oxostearoyl-[acp] + NADPH + H+ <=> (3R)-3-Hydroxyoctadecanoyl-[acyl-carrier protein] + NADP+ (R07763, EC 1.1.1.100). Catalysed by 3-oxoacyl-[acyl-carrier protein] reductase: HYG77_11375.

Modules complete in this genome
- Fatty acid biosynthesis, elongation (M00083)
- beta-Oxidation (M00087)
